Biosynthesis of antibiotics in Yarrowia lipolytica (part 2 of 2)
Subsystem of v4.1.2 (Halion1/dFBA-Y.lipo), a genome-scale metabolic model of Yarrowia lipolytica. It holds 279 reactions and 200 genes.

reaction | equation | compartment | EC | gene rule | PMID
hydroxymethylglutaryl CoA synthase | acetoacetyl-CoA + acetyl-CoA + H2O => 3-hydroxy-3-methylglutaryl-CoA + CoA + H+ | mitochondrion | 2.3.3.10 | YALI0F30481g | -
citrate synthase | acetyl-CoA + H2O + oxaloacetate => citrate + CoA + H+ | mitochondrion | 2.3.3.1 | YALI0E00638g or YALI0E02684g | 9140965
citrate to cis-aconitate(3-) | citrate <=> cis-aconitate + H2O | mitochondrion | 4.2.1.3 | YALI0D09361g or YALI0E14949g | 21623372
cis-aconitate(3-) to isocitrate | cis-aconitate + H2O <=> isocitrate | mitochondrion | 4.2.1.3 | YALI0D09361g or YALI0E14949g | 21623372
isocitrate dehydrogenase (NAD+) | isocitrate + NAD => 2-oxoglutarate + CO2 + NADH | mitochondrion | 1.1.1.41 | YALI0D06303g or (YALI0E05137g and YALI0D06303g) or YALI0E05137g | 1644826
oxoglutarate dehydrogenase (lipoamide) | 2-oxoglutarate + H+ + lipoamide => CO2 + S(8)-succinyldihydrolipoamide | mitochondrion | 1.2.4.2, 1.8.1.4, 2.3.1.61 | YALI0E16929g and YALI0D20768g and YALI0E33517g | 10224250
oxoglutarate dehydrogenase (dihydrolipoamide S-succinyltransferase) | CoA + S(8)-succinyldihydrolipoamide => dihydrolipoamide + succinyl-CoA | mitochondrion | 1.2.4.2, 1.8.1.4, 2.3.1.61 | YALI0E16929g and YALI0D20768g and YALI0E33517g | 2178788
glycine-cleavage complex (lipoamide) | dihydrolipoamide + NAD => H+ + lipoamide + NADH | mitochondrion | 1.2.4.2, 1.4.4.2, 1.8.1.4, 2.1.2.10, 2.3.1.61 | YALI0E00242g and YALI0F02849g and YALI0D20768g and YALI0A09856g | -
glycine-cleavage complex (lipoamide) | H+ + L-glycine + lipoamide => CO2 + S(8)-aminomethyldihydrolipoamide | mitochondrion | 1.4.4.2, 1.8.1.4, 2.1.2.10 | YALI0E00242g and YALI0F02849g and YALI0D20768g and YALI0A09856g | -
glycine-cleavage system (lipoamide) | S(8)-aminomethyldihydrolipoamide + THF => 5,10-methylenetetrahydrofolate + ammonium + dihydrolipoamide | mitochondrion | 1.4.4.2, 1.8.1.4, 2.1.2.10 | YALI0E00242g and YALI0F02849g and YALI0D20768g and YALI0A09856g | -
glycine hydroxymethyltransferase | L-serine + THF <=> 5,10-methylenetetrahydrofolate + H2O + L-glycine | mitochondrion | 2.1.2.1 | YALI0D22484g or YALI0E16346g | 22672422, 8852837
glycine cleavage system | L-glycine + NAD + THF => 5,10-methylenetetrahydrofolate + ammonium + CO2 + NADH | mitochondrion | 1.4.4.2, 1.8.1.4, 2.1.2.10 | YALI0E00242g and YALI0F02849g and YALI0D20768g and YALI0A09856g | -
glycine-cleavage complex (lipoylprotein) | H+ + L-glycine + lipoylprotein => CO2 + S(8)-aminomethyldihydrolipoylprotein | mitochondrion | 1.4.4.2, 1.8.1.4, 2.1.2.10 | YALI0E00242g and YALI0F02849g and YALI0D20768g and YALI0A09856g | -
glycine-cleavage complex (lipoylprotein) | S(8)-aminomethyldihydrolipoylprotein + THF => 5,10-methylenetetrahydrofolate + ammonium + dihydrolipoylprotein | mitochondrion | 1.4.4.2, 1.8.1.4, 2.1.2.10 | YALI0E00242g and YALI0F02849g and YALI0D20768g and YALI0A09856g | -
glycine-cleavage complex (lipoylprotein) | dihydrolipoylprotein + NAD => H+ + lipoylprotein + NADH | mitochondrion | 1.4.4.2, 1.8.1.4, 2.1.2.10 | YALI0E00242g and YALI0F02849g and YALI0D20768g and YALI0A09856g | -
succinate-CoA ligase (ADP-forming) | ADP + phosphate + succinyl-CoA => ATP + CoA + succinate | mitochondrion | 6.2.1.5 | YALI0D04741g and YALI0E24013g | 9874242
succinate dehydrogenase (ubiquinone-6) | succinate + ubiquinone-6 <=> fumarate + ubiquinol-6 | mitochondrion | 1.3.5.1 | YALI0A14784g and YALI0D11374g and YALI0E29667g and YALI0D23397g | 9929002
fumarase | fumarate + H2O <=> (S)-malate | mitochondrion | 4.2.1.2 | YALI0C06776g | 9627400
malate dehydrogenase | (S)-malate + NAD <=> H+ + NADH + oxaloacetate | mitochondrion | 1.1.1.37 | YALI0D16753g or YALI0E14190g | 9175438
2-methylcitrate synthase | H2O + oxaloacetate + propionyl-CoA => 2-methylcitrate + CoA + H+ | mitochondrion | 2.3.3.1 | YALI0E00638g or YALI0E02684g | 16332871
valine transaminase, mitochondiral | 2-oxoglutarate + L-valine <=> 3-methyl-2-oxobutanoate + L-glutamate | mitochondrion | 2.6.1.42 | YALI0D01265g | 9748245
ornithine transacetylase | L-glutamate + N(2)-acetyl-L-ornithine => N-acetyl-L-glutamate + ornithine | mitochondrion | 2.3.1.1, 2.3.1.35 | YALI0E13057g | -
homocitrate synthase | 2-oxoglutarate + acetyl-CoA + H2O => CoA + H+ + homocitrate | mitochondrion | 2.3.3.14 | YALI0F31075g | -
2-methylcitrate dehydratase | homocitrate <=> but-1-ene-1,2,4-tricarboxylic acid + H2O | mitochondrion | 4.2.1.36 | YALI0E02728g | 5908136
homoacontinate hydratase | but-1-ene-1,2,4-tricarboxylic acid + H2O <=> homoisocitrate | mitochondrion | 4.2.1.36 | YALI0E02728g | 2507177
homoisocitrate dehydrogenase | homoisocitrate + NAD => 2-oxoadipic acid + CO2 + H+ + NADH | mitochondrion | 1.1.1.87 | YALI0D10593g | 10714900
isocitrate dehydrogenase | isocitrate + NADP(+) => 2-oxoglutarate + CO2 + NADPH | mitochondrion | 1.1.1.42 | YALI0F04095g | 1989987, 8099357
aldehyde dehydrogenase (indole-3-acetaldehyde, NADP) | H2O + indol-3-ylacetaldehyde + NADP(+) => 2 H+ + indole-3-acetate + NADPH | mitochondrion | 1.2.1.5 | YALI0C03025g or YALI0D07942g or YALI0E00264g or YALI0F04444g | 9675847
3',5'-bisphosphate nucleotidase | adenosine 3',5'-bismonophosphate + H2O => AMP + phosphate | cytoplasm | 3.1.3.7 | YALI0F27665g | 7809627
acetolactate synthase | H+ + 2 pyruvate => 2-acetyllactic acid + CO2 | mitochondrion | 2.2.1.6 | YALI0C00253g or (YALI0C09636g and YALI0C00253g) | 8972574
acetohydroxy acid isomeroreductase | 2-acetyllactic acid + H+ + NADPH => (R)-2,3-dihydroxy-3-methylbutanoate + NADP(+) | mitochondrion | 1.1.1.86 | YALI0D03135g | 8972574
dihydroxy-acid dehydratase (2,3-dihydroxy-3-methylbutanoate) | (R)-2,3-dihydroxy-3-methylbutanoate => 3-methyl-2-oxobutanoate + H2O | mitochondrion | 4.2.1.9 | YALI0C23408g | 14576278
acetyl-CoA C-acyltransferase (palmitoyl-CoA) | 3-oxooctadecanoyl-CoA + CoA => acetyl-CoA + palmitoyl-CoA | peroxisome | 2.3.1.16 | YALI0E18568g | -
citrate synthase, peroxisomal | acetyl-CoA + H2O + oxaloacetate => CoA + H+ + citrate | peroxisome | 2.3.3.16 | YALI0E00638g or YALI0E02684g | 10587442
acetyl-CoA C-acyltransferase (tetracosanoyl-CoA) | 3-oxohexacosanoyl-CoA + CoA => acetyl-CoA + tetracosanoyl-CoA | peroxisome | 2.3.1.16 | YALI0E18568g | -
acetyl-CoA C-acyltransferase (myristoyl-CoA) | 3-oxopalmitoyl-CoA + CoA => acetyl-CoA + myristoyl-CoA | peroxisome | 2.3.1.16 | YALI0E18568g | -
acetyl-CoA C-acyltransferase (lauroyl-CoA) | 3-oxotetradecanoyl-CoA + CoA => acetyl-CoA + lauroyl-CoA | peroxisome | 2.3.1.16 | YALI0E18568g | -
acetyl-CoA C-acyltransferase (octanoyl-CoA) | 3-oxodecanoyl-CoA + CoA => acetyl-CoA + octanoyl-CoA | peroxisome | 2.3.1.16 | YALI0E18568g | -
acetyl-CoA C-acyltransferase (decanoyl-CoA) | 3-oxolauroyl-CoA + CoA => acetyl-CoA + decanoyl-CoA | peroxisome | 2.3.1.16 | YALI0E18568g | -
acetyl-CoA synthetase nuclear | ATP + CoA + acetate => acetyl-CoA + AMP + diphosphate | nucleus | 6.2.1.1 | YALI0F05962g | 16857587
homocitrate synthase | 2-oxoglutarate + acetyl-CoA + H2O => CoA + H+ + homocitrate | nucleus | 2.3.3.14 | YALI0F31075g | -
adenosine monophosphate deaminase | AMP + H+ + H2O => ammonium + IMP | cytoplasm | 3.5.4.6 | YALI0E11495g | -
adenylate kinase | AMP + ATP => 2 ADP | cytoplasm | 2.7.4.3 | YALI0B00704g | -
adenylate kinase | AMP + ATP => 2 ADP | mitochondrion | 2.7.4.10 | YALI0F26521g | -
adenylate kinase (GTP) | AMP + GTP <=> ADP + GDP | mitochondrion | 2.7.4.10 | YALI0F26521g | -
adenylosuccinate lyase | adenylo-succinate <=> AMP + fumarate | cytoplasm | 4.3.2.2 | YALI0B17402g | -
argininosuccinate lyase | (N(omega)-L-arginino)succinic acid <=> fumarate + L-arginine | cytoplasm | 4.3.2.1 | YALI0D26367g | -
fumarase, cytoplasmic | fumarate + H2O <=> (S)-malate | cytoplasm | 4.2.1.2 | YALI0C06776g | 11585823, 20231875
arginase | H2O + L-arginine => ornithine + urea | cytoplasm | 3.5.3.1 | YALI0E07535g | -
ornithine carbamoyltransferase | carbamoyl phosphate + ornithine => H+ + L-citrulline + phosphate | cytoplasm | 2.1.3.3 | YALI0D14894g | -
argininosuccinate synthase | ATP + L-aspartate + L-citrulline <=> (N(omega)-L-arginino)succinic acid + AMP + diphosphate + H+ | cytoplasm | 6.3.4.5 | - | 35347
ornithine decarboxylase | H+ + ornithine => CO2 + putrescine | cytoplasm | 4.1.1.17 | YALI0B11330g | -
mitochondrial alcohol dehydrogenase | acetaldehyde + H+ + NADH => ethanol + NAD | mitochondrion | 1.1.1.1 | YALI0A15147g or YALI0A16379g or YALI0D25630g or YALI0E07766g or YALI0E17787g | 12499363
aldehyde dehydrogenase (2-methylbutanol, NAD) | 2-methylbutanal + H+ + NADH => 2-methylbutanol + NAD | mitochondrion | 1.1.1.1 | YALI0A15147g or YALI0A16379g or YALI0D25630g or YALI0E07766g or YALI0E17787g | 12499363
aldehyde dehydrogenase (2-phenylethanol, NAD) | H+ + NADH + phenylacetaldehyde => 2-phenylethanol + NAD | cytoplasm | 1.1.1.-, 1.1.1.1, 1.1.1.284 | YALI0A15147g or YALI0A16379g or YALI0D25630g or YALI0E07766g or YALI0E17787g or YALI0F09603g | 12702265
aldehyde dehydrogenase (2-phenylethanol, NAD) | H+ + NADH + phenylacetaldehyde => 2-phenylethanol + NAD | mitochondrion | 1.1.1.1 | YALI0A15147g or YALI0A16379g or YALI0D25630g or YALI0E07766g or YALI0E17787g | 12499363
aldehyde dehydrogenase (acetylaldehyde, NAD) | acetaldehyde + H2O + NAD => acetate + 2 H+ + NADH | mitochondrion | 1.2.1.5 | YALI0C03025g or YALI0D07942g or YALI0E00264g or YALI0F04444g | 15256563
aldehyde dehydrogenase (indole-3-acetaldehyde, NAD) | H2O + indol-3-ylacetaldehyde + NAD => 2 H+ + indole-3-acetate + NADH | mitochondrion | 1.2.1.5 | YALI0C03025g or YALI0D07942g or YALI0E00264g or YALI0F04444g | -
aldehyde dehydrogenase (isoamyl alcohol, NAD) | 3-methylbutanal + H+ + NADH => isoamylol + NAD | mitochondrion | 1.1.1.1 | YALI0A15147g or YALI0A16379g or YALI0D25630g or YALI0E07766g or YALI0E17787g | 12499363
aldehyde dehydrogenase (isobutyl alcohol, NAD) | H+ + isobutyraldehyde + NADH => isobutanol + NAD | mitochondrion | 1.1.1.1 | YALI0A15147g or YALI0A16379g or YALI0D25630g or YALI0E07766g or YALI0E17787g | 12499363
aldehyde dehydrogenase (tryptophol, NAD) | H+ + indol-3-ylacetaldehyde + NADH => NAD + tryptophol | mitochondrion | 1.1.1.1 | YALI0A15147g or YALI0A16379g or YALI0D25630g or YALI0E07766g or YALI0E17787g | 12499363
Aminobutyraldehyde dehydrogenase | 4-aminobutanal + H2O + NAD => gamma-aminobutyrate + 2 H+ + NADH | mitochondrion | 1.2.1.5 | YALI0C03025g or YALI0D07942g or YALI0E00264g or YALI0F04444g | -
aspartate kinase | ATP + L-aspartate => 4-phospho-L-aspartate + ADP | cytoplasm | 2.7.2.4 | YALI0D11704g | 9315655
aspartate-semialdehyde dehydrogenase | 4-phospho-L-aspartate + H+ + NADPH => L-aspartate 4-semialdehyde + NADP(+) + phosphate | cytoplasm | 1.2.1.11 | YALI0D13596g | 2570346
homoserine dehydrogenase (NADH) | H+ + L-aspartate 4-semialdehyde + NADH => L-homoserine + NAD | cytoplasm | 1.1.1.3 | YALI0D01089g | 8500624, 11341914
homoserine dehydrogenase (NADP) | H+ + L-aspartate 4-semialdehyde + NADPH => L-homoserine + NADP(+) | cytoplasm | 1.1.1.3 | YALI0D01089g | 8500624
C-s24 sterol reductase | ergosta-5,7,22,24(28)-tetraen-3beta-ol + H+ + NADPH => ergosterol + NADP(+) | endoplasmic reticulum | 1.3.1.71 | YALI0D19206g | -
CAAX farnesyltransferase | 4-hydroxybenzoate + nonaprenyl diphosphate <=> diphosphate + 2 H+ + nonaprenyl 4-hydroxybenzoate | cytoplasm | 2.5.1.58 | YALI0D14762g and YALI0B16126g | 1763050
catalase | 2 hydrogen peroxide => 2 H2O + oxygen | cytoplasm | 1.11.1.6 | YALI0E34265g or YALI0E34749g or YALI0F30987g | 3536508
catalase | 2 hydrogen peroxide => 2 H2O + oxygen | peroxisome | 1.11.1.6 | YALI0E34265g or YALI0E34749g or YALI0F30987g | 9931255
citrate to cis-aconitate(3-), cytoplasmic | citrate <=> cis-aconitate + H2O | cytoplasm | 4.2.1.3 | YALI0D09361g or YALI0E14949g | 15975908
cis-aconitate(3-) to isocitrate | cis-aconitate + H2O <=> isocitrate | cytoplasm | 4.2.1.3 | YALI0D09361g or YALI0E14949g | 15975908
cysteine synthase | hydrogen sulfide + O-acetyl-L-serine => acetate + H+ + L-cysteine | cytoplasm | 2.5.1.47, 2.5.1.49 | YALI0D25168g | 21623372, 7765825
formaldehyde dehydrogenase | formaldehyde + glutathione + NAD => H+ + NADH + S-formylglutathione | cytoplasm | 1.1.1.-, 1.1.1.1, 1.1.1.284 | YALI0F09603g | -
hexokinase (D-fructose:ATP) | ATP + D-fructose => ADP + D-fructose 6-phosphate + H+ | cytoplasm | 2.7.1.1 | YALI0B22308g | -
hexokinase (D-glucose:ATP) | ATP + D-glucose => ADP + D-glucose 6-phosphate + H+ | cytoplasm | 2.7.1.1, 2.7.1.2 | YALI0B22308g or YALI0E15488g | 6394965
myo-inositol-1-phosphate synthase | D-glucose 6-phosphate => 1D-myo-inositol 1-phosphate | cytoplasm | 5.5.1.4 | YALI0B04312g | -
phosphoglucomutase | D-glucose 6-phosphate <=> D-glucose 1-phosphate | cytoplasm | 5.4.2.2 | YALI0E02090g | 18042468, 8119301
UTP-glucose-1-phosphate uridylyltransferase | D-glucose 1-phosphate + H+ + UTP <=> diphosphate + UDP-D-glucose | cytoplasm | 2.7.7.9 | YALI0A02310g | 7588797
UDPglucose 4-epimerase | UDP-D-glucose <=> UDP-D-galactose | cytoplasm | 5.1.3.2, 5.1.3.3 | YALI0E26829g | -
hexokinase (D-mannose:ATP) | ATP + D-mannose => ADP + D-mannose 6-phosphate + H+ | cytoplasm | 2.7.1.1 | YALI0B22308g | -
phosphomannomutase | D-mannose 1-phosphate <=> D-mannose 6-phosphate | cytoplasm | 5.4.2.8 | YALI0D13112g | -
isocitrate dehydrogenase (NADP+), peroxisomal | isocitrate + NADP(+) => 2-oxoglutarate + CO2 + NADPH | peroxisome | 1.1.1.42 | YALI0F04095g | 9175438
aspartate transaminase | 2-oxoglutarate + L-aspartate <=> L-glutamate + oxaloacetate | peroxisome | 2.6.1.1 | YALI0B02178g or YALI0F29337g | 9288922
tyrosine transaminase | 3-(4-hydroxyphenyl)pyruvate + L-glutamate => 2-oxoglutarate + L-tyrosine | peroxisome | 2.6.1.1 | YALI0B02178g or YALI0F29337g | -
L-erythro-4-hydroxyglutamate:2-oxoglutarate aminotransferase | 2-oxoglutarate + erythro-4-hydroxy-L-glutamic acid => 4-hydroxy-2-oxoglutarate + L-glutamate | peroxisome | 2.6.1.1 | YALI0B02178g or YALI0F29337g | -
malate dehydrogenase, peroxisomal | (S)-malate + NAD <=> H+ + NADH + oxaloacetate | peroxisome | 1.1.1.37 | YALI0D16753g or YALI0E14190g | 9175438
itaconate-CoA ligase (ADP-forming) | ATP + CoA + itaconate <=> ADP + itaconyl-CoA + phosphate | mitochondrion | 6.2.1.5 | YALI0D04741g and YALI0E24013g | 9874242
L-allo-threonine aldolase | L-allothreonine => acetaldehyde + L-glycine | cytoplasm | 4.1.2.48 | YALI0A21417g | 9151955
L-hydroxyproline reductase (NADP) | 1-pyrroline-3-hydroxy-5-carboxylic acid + 2 H+ + NADPH => L-proline + NADP(+) | cytoplasm | 1.5.1.2 | YALI0B14399g | -
L-threonine deaminase | L-threonine => 2-oxobutanoate + ammonium | cytoplasm | 4.3.1.17, 4.3.1.19 | YALI0E10307g | 1628804
L-threonine deaminase | L-threonine => 2-oxobutanoate + ammonium | mitochondrion | 4.3.1.19 | YALI0D02497g | 3289762
2-aceto-2-hydroxybutanoate synthase | 2-oxobutanoate + H+ + pyruvate => (S)-2-acetyl-2-hydroxybutanoate + CO2 | mitochondrion | 2.2.1.6 | YALI0C00253g or (YALI0C09636g and YALI0C00253g) | 8972574
ketol-acid reductoisomerase (2-aceto-2-hydroxybutanoate) | (S)-2-acetyl-2-hydroxybutanoate + H+ + NADPH => (2R,3R)-2,3-dihydroxy-3-methylpentanoate + NADP(+) | mitochondrion | 1.1.1.86 | YALI0D03135g | 3027658
dihydroxy-acid dehydratase (2,3-dihydroxy-3-methylpentanoate) | (2R,3R)-2,3-dihydroxy-3-methylpentanoate => (S)-3-methyl-2-oxopentanoate + H2O | mitochondrion | 4.2.1.9 | YALI0C23408g | 14576278
lanosterol synthase | (S)-2,3-epoxysqualene => lanosterol | cytoplasm | 5.4.99.7 | YALI0F04378g | -
cytochrome P450 lanosterol 14-alpha-demethylase (NADP) | 2 H+ + lanosterol + 3 NADPH + 3 oxygen => 4,4-dimethyl-5alpha-cholesta-8,14,24-trien-3beta-ol + formate + 4 H2O + 3 NADP(+) | cytoplasm | 1.14.13.70, 1.6.2.4 | YALI0B05126g and YALI0D04422g | 10622712
C-14 sterol reductase | 4,4-dimethyl-5alpha-cholesta-8,14,24-trien-3beta-ol + H+ + NADPH => 14-demethyllanosterol + NADP(+) | cytoplasm | 1.3.1.70 | YALI0B23298g | -
C-4 sterol methyl oxidase (4,4-dimethylzymosterol) | 14-demethyllanosterol + 3 H+ + 3 NADPH + 3 oxygen => 4beta-methylzymosterol-4alpha-carboxylic acid + 4 H2O + 3 NADP(+) | cytoplasm | 1.14.13.72 | YALI0F11297g | -
C-3 sterol dehydrogenase (4-methylzymosterol) | 4beta-methylzymosterol-4alpha-carboxylic acid + NAD => 3-dehydro-4-methylzymosterol + CO2 + H+ + NADH | cytoplasm | 1.1.1.170 | YALI0C22165g | -
C-3 sterol keto reductase (4-methylzymosterol) | 3-dehydro-4-methylzymosterol + H+ + NADPH => 4alpha-methylzymosterol + NADP(+) | cytoplasm | 1.1.1.270 | YALI0B17644g | -
C-4 methyl sterol oxidase | 4alpha-methylzymosterol + H+ + NADPH + oxygen => H2O + NADP(+) + zymosterol intermediate 1a | cytoplasm | 1.14.13.72 | YALI0F11297g | -
C-4 methyl sterol oxidase | H+ + NADPH + oxygen + zymosterol intermediate 1a => 2 H2O + NADP(+) + zymosterol intermediate 1b | cytoplasm | 1.14.13.72 | YALI0F11297g | -
C-4 methyl sterol oxidase | H+ + NADPH + oxygen + zymosterol intermediate 1b => H2O + NADP(+) + zymosterol intermediate 1c | cytoplasm | 1.14.13.72 | YALI0F11297g | 22194828
malonyl-CoA-ACP transacylase | ACP1 + malonyl-CoA <=> carboxyacetyl-ACP + CoA | mitochondrion | 2.3.1.39 | (YALI0F30679g and YALI0A19096g and YALI0C19624g and YALI0D14850g) or (YALI0D24629g and YALI0F29975g and YALI0E18590g) | 15387819
nucleoside diphosphate kinase | ATP + dADP => ADP + dATP | cytoplasm | 2.7.4.6 | YALI0F09229g | -
nucleoside diphosphate kinase | ATP + dCDP => ADP + dCTP | cytoplasm | 2.7.4.6 | YALI0F09229g | -
nucleoside diphosphate kinase | ATP + dGDP => ADP + dGTP | cytoplasm | 2.7.4.6 | YALI0F09229g | -
nucleoside diphosphate kinase | ATP + dTDP => ADP + dTTP | cytoplasm | 2.7.4.6 | YALI0F09229g | -
nucleoside diphosphate kinase | ATP + GDP => ADP + GTP | cytoplasm | 2.7.4.6 | YALI0F09229g | -
nucleoside diphosphate kinase | ATP + IDP => ADP + ITP | cytoplasm | 2.7.4.6 | YALI0F09229g | -
nucleoside diphosphate kinase | ATP + dIDP <=> ADP + dITP | cytoplasm | 2.7.4.6 | YALI0F09229g | -
nucleoside diphosphate kinase | ATP + dUDP <=> ADP + dUTP | cytoplasm | 2.7.4.6 | YALI0F09229g | -
nucleoside-diphosphate kinase (ATP:UDP) | ATP + UDP => ADP + UTP | cytoplasm | 2.7.4.6 | YALI0F09229g | -
UDP-N-acetylglucosamine diphosphorylase | H+ + N-acetyl-alpha-D-glucosamine 1-phosphate + UTP <=> diphosphate + UDP-N-acetyl-alpha-D-glucosamine | cytoplasm | 2.7.7.23 | YALI0E03146g | 16408321
phosphoacetylglucosamine mutase | N-acetyl-D-glucosamine 6-phosphate <=> N-acetyl-alpha-D-glucosamine 1-phosphate | cytoplasm | 5.4.2.3 | YALI0E29579g | 8174553
phosphoribosyl amino imidazolesuccinocarbozamide synthetase | ATP + L-aspartate + phosphoribosyl-carboxy-aminoimidazole => 5'-phosphoribosyl-4-(N-succinocarboxamide)-5-aminoimidazole + ADP + H+ + phosphate | cytoplasm | 6.3.2.6 | YALI0E33033g | -
adenylosuccinate lyase (AICAR) | 5'-phosphoribosyl-4-(N-succinocarboxamide)-5-aminoimidazole => AICAR + fumarate | cytoplasm | 4.3.2.2 | YALI0B17402g | -
proline oxidase (NAD) | FAD + L-proline => 1-pyrroline-5-carboxylate + FADH2 | mitochondrion | 1.5.5.2 | YALI0B09625g | -
pyrroline-5-carboxylate reductase | 1-pyrroline-5-carboxylate + 2 H+ + NADPH => L-proline + NADP(+) | cytoplasm | 1.5.1.2 | YALI0B14399g | -
pyruvate dehydrogenase | CoA + NAD + pyruvate => acetyl-CoA + CO2 + NADH | mitochondrion | 1.2.4.1, 1.8.1.4, 2.3.1.12 | YALI0E27005g and YALI0F20702g and YALI0D20768g and YALI0B09845g and YALI0D23683g | 8433986
squalene epoxidase (NAD) | H+ + NADH + oxygen + squalene => (S)-2,3-epoxysqualene + H2O + NAD | endoplasmic reticulum | 1.14.14.17 | YALI0E15730g | 10622712
squalene epoxidase (NADP) | H+ + NADPH + oxygen + squalene => (S)-2,3-epoxysqualene + H2O + NADP(+) | endoplasmic reticulum | 1.14.14.17 | YALI0E15730g | 10622712
sulfate adenylyltransferase | ATP + H+ + sulphate => 5'-adenylyl sulfate + diphosphate | cytoplasm | 2.7.7.4 | YALI0B08184g | 197388
tetrahydrofolate aminomethyltransferase | 5,10-methenyl-THF + H2O => 5-formyltetrahydrofolic acid + H+ | mitochondrion | 1.4.4.2, 1.8.1.4, 2.1.2.10 | YALI0E00242g and YALI0F02849g and YALI0D20768g and YALI0A09856g | -
threonine aldolase | L-threonine => acetaldehyde + L-glycine | cytoplasm | 4.1.2.48 | YALI0A21417g | 9151955
3-oxoacyl-ACP reductase (3-hydroxybutanoyl-ACP) | H+ + NADPH + acetoacetyl-ACP => NADP(+) + 3-hydroxybutanoyl-ACP | mitochondrion | 1.1.1.100 | YALI0C19965g or YALI0D05929g or YALI0F29975g | 9388293
3-oxoacyl-ACP reductase (3-hydroxyhexanoyl-ACP) | H+ + NADPH + 3-oxo-hexanoyl-ACP => NADP(+) + 3-hydroxyhexanoyl-ACP | mitochondrion | 1.1.1.100 | YALI0C19965g or YALI0D05929g or YALI0F29975g | 9388293
3-oxoacyl-ACP reductase (3-hydroxyoctanoyl-ACP) | H+ + NADPH + 3-oxo-octanoyl-ACP => NADP(+) + 3-hydroxyoctanoyl-ACP | mitochondrion | 1.1.1.100 | YALI0C19965g or YALI0D05929g or YALI0F29975g | 9388293
acetyl-CoA C-acyltransferase (acetyl-CoA) | CoA + acetoacetyl-CoA => 2 acetyl-CoA | peroxisome | 2.3.1.16 | YALI0E18568g | 12697341
acetyl-CoA C-acyltransferase (butanoyl-CoA) | CoA + 3-oxohexanoyl-CoA => acetyl-CoA + butanoyl-CoA | peroxisome | 2.3.1.16 | YALI0E18568g | 12697341
acetyl-CoA C-acyltransferase (hexanoyl-CoA) | CoA + 3-oxooctanoyl-CoA => acetyl-CoA + hexanoyl-CoA | peroxisome | 2.3.1.16 | YALI0E18568g | 12697341
acetyl-CoA C-acyltransferase (stearoyl-CoA) | CoA + 3-oxoicosanoyl-CoA => acetyl-CoA + stearoyl-CoA | peroxisome | 2.3.1.16 | YALI0E18568g | 12697341
acetyl-CoA C-acyltransferase (icosanoyl-CoA) | CoA + 3-oxodocosanoyl-CoA => acetyl-CoA + icosanoyl-CoA | peroxisome | 2.3.1.16 | YALI0E18568g | 12697341
acetyl-CoA C-acyltransferase (docosanoyl-CoA) | CoA + 3-oxotetracosanoyl-CoA => acetyl-CoA + docosanoyl-CoA | peroxisome | 2.3.1.16 | YALI0E18568g | 12697341
acetyl-CoA C-acyltransferase (cis-tetradec-7-enoyl-CoA) | CoA + 3-oxo-cis-hexadec-9-enoyl-CoA => acetyl-CoA + cis-tetradec-7-enoyl-CoA | peroxisome | 2.3.1.16 | YALI0E18568g | 12697341
acetyl-CoA C-acyltransferase (cis-dodec-5-enoyl-CoA) | CoA + 3-oxo-cis-tetradec-7-enoyl-CoA => acetyl-CoA + cis-dodec-5-enoyl-CoA | peroxisome | 2.3.1.16 | YALI0E18568g | 12697341
acetyl-CoA C-acyltransferase (cis-dec-3-enoyl-CoA) | CoA + 3-oxo-cis-dodec-5-enoyl-CoA => acetyl-CoA + cis-dec-3-enoyl-CoA | peroxisome | 2.3.1.16 | YALI0E18568g | 12697341
acetyl-CoA C-acyltransferase (cis-hexadec-7-enoyl-CoA) | CoA + 3-oxo-cis-octadec-9-enoyl-CoA => acetyl-CoA + cis-hexadec-7-enoyl-CoA | peroxisome | 2.3.1.16 | YALI0E18568g | 12697341
acetyl-CoA C-acyltransferase (cis-tetradec-5-enoyl-CoA) | CoA + 3-oxo-cis-hexadec-7-enoyl-CoA => acetyl-CoA + cis-tetradec-5-enoyl-CoA | peroxisome | 2.3.1.16 | YALI0E18568g | 12697341
acetyl-CoA C-acyltransferase (cis-dodec-3-enoyl-CoA) | CoA + 3-oxo-cis-tetradec-5-enoyl-CoA => acetyl-CoA + cis-dodec-3-enoyl-CoA | peroxisome | 2.3.1.16 | YALI0E18568g | 12697341